Sulfur metabolism in Zea mays
Subsystem of all_models_refined (auz107/DS_Lab), a genome-scale metabolic model of Zea mays. It holds 5 reactions and 27 genes.
The model file names no subsystems; reactions are grouped by the subsystem or pathway that their identifiers have in BiGG, VMH, KEGG or MetaCyc, so a group may be only a fragment of its pathway.

1. 3'-Phospho-5'-adenylyl sulfate 3'-phosphohydrolase
   H2O + 3'-Phosphoadenylyl sulfate => Orthophosphate + Adenylyl sulfate  (cytosol)
   Genes: LOC100217128 [GRMZM2G033515] or (LOC100217128 [GRMZM2G033515] or LOC100274592 [GRMZM2G432128])

2. L-homocysteine hydrogen-sulfide-lyase (deaminating; 2-oxobutanoate-forming)
   H2O + L-Homocysteine <=> NH3 + Hydrogen sulfide + 2-Oxobutanoate  (cytosol)
   Genes: LOC100276369 [GRMZM2G067265]

3. hydrogen-sulfide:NADP+ oxidoreductase
   3 H2O + NADP+ + Hydrogen sulfide <=> 5 H+ + NADPH + Sulfite  (cytosol)

4. Sulfite:oxygen oxidoreductase
   H2O + Oxygen + Sulfite <=> H+ + H2O2 + Sulfate  (cytosol)
   Genes: (LOC100501810 [GRMZM2G062151] or AC209987.4_FG002 or LOC103635008 [GRMZM2G075161] or LOC100194166 [GRMZM2G159353] or LOC100194166 [GRMZM2G159353] or LOC103636404 [GRMZM2G470442] or LOC103635008 [GRMZM2G075161] or LOC100384722 [GRMZM2G143235] or LOC100194166 [GRMZM2G159353] or LOC100194166 [GRMZM2G159353] or LOC100194166 [GRMZM2G159353] or LOC100194166 [GRMZM2G159353] or LOC100194166 [GRMZM2G159353] or LOC100194166 [GRMZM2G159353] or LOC100194166 [GRMZM2G159353] or LOC100194166 [GRMZM2G159353] or LOC100194166 [GRMZM2G159353] or LOC100194166 [GRMZM2G159353] or LOC100194166 [GRMZM2G159353] or LOC100194166 [GRMZM2G159353] or LOC100194166 [GRMZM2G159353] or LOC100194166 [GRMZM2G159353] or LOC100194166 [GRMZM2G159353] or LOC100193331 [GRMZM2G103773] or LOC100194166 [GRMZM2G159353] or LOC100281654 [GRMZM2G140915] or LOC100194166 [GRMZM2G159353] or LOC100194166 [GRMZM2G159353] or LOC100194166 [GRMZM2G159353] or GRMZM2G058925 or LOC100280087 [GRMZM2G015542] or LOC103635008 [GRMZM2G075161] or LOC103638801 [GRMZM2G013956] or LOC103638801 [GRMZM2G013956] or LOC103632819 [GRMZM2G431288] or GRMZM2G013357 or GRMZM2G013357 or GRMZM2G013357 or GRMZM2G013357 or GRMZM2G013357 or GRMZM2G013357 or GRMZM2G013357 or GRMZM2G013357 or GRMZM2G013357 or LOC100193602 [GRMZM2G057086] or LOC100193602 [GRMZM2G057086] or LOC100272666 [GRMZM2G012391] or LOC100126887 [GRMZM2G167986] or LOC100501739 [GRMZM2G013082] or LOC103635008 [GRMZM2G075161] or LOC103635008 [GRMZM2G075161] or LOC100194166 [GRMZM2G159353] or LOC100194166 [GRMZM2G159353] or LOC100194166 [GRMZM2G159353] or LOC100194166 [GRMZM2G159353] or GRMZM2G013357 or LOC100193331 [GRMZM2G103773] or LOC103635008 [GRMZM2G075161] or LOC100273063 [GRMZM2G070109] or GRMZM2G013357 or LOC100194166 [GRMZM2G159353] or LOC100273463 [GRMZM2G350020]) or AC205536.3_FG003 or LOC100191305 [GRMZM2G004161] or LOC103646156 [GRMZM2G078373] or AC210173.4_FG005 or LOC100384722 [GRMZM2G143235] or LOC100193331 [GRMZM2G103773] or GRMZM2G012966

5. Hydrogen-sulfide:ferredoxin oxidoreductase
   Reduced ferredoxin + Sulfite => H2O + Oxidized ferredoxin + Hydrogen sulfide  (cytosol)

Genes: LOC100217128, LOC100274592, LOC100501810, AC209987.4_FG002, LOC103635008, LOC100194166, LOC103636404, LOC100384722, LOC100193331, LOC100281654, GRMZM2G058925, LOC100280087, LOC103638801, LOC103632819, GRMZM2G013357, LOC100193602, LOC100272666, LOC100126887, LOC100501739, LOC100273063, LOC100273463, AC205536.3_FG003, LOC100191305, LOC103646156, AC210173.4_FG005, GRMZM2G012966, LOC100276369